KBase model GCF_000237995.1: Pyruvate metabolism
Organism: Pediococcus claussenii ATCC BAA-344
8 reactions and 9 genes.
The model file names no subsystems; reactions are grouped by the subsystem or pathway that their identifiers have in BiGG, VMH, KEGG or MetaCyc, so a group may be only a fragment of its pathway.

1. (R)-Lactate:ferricytochrome-c 2-oxidoreductase, EC 1.1.2.4
   2 Cytochrome c3+ + D-Lactate <=> Pyruvate + 2 H+ + 2 Cytochrome c2+  (cytosol)
   Genes: PECL_RS04765

2. Pyruvate:oxygen 2-oxidoreductase (phosphorylating), EC 1.2.3.3
   O2 + Phosphate + Pyruvate + H+ => CO2 + H2O2 + Acetylphosphate  (cytosol)
   Genes: PECL_RS03515 and PECL_RS07620

3. (R)-Lactate:NAD+ oxidoreductase, EC 1.1.1.28
   NAD + D-Lactate <=> NADH + Pyruvate + H+  (cytosol)
   Genes: PECL_RS04765

4. (S)-Lactate:ferricytochrome-c 2-oxidoreductase, EC 1.1.2.3
   2 Cytochrome c3+ + L-Lactate <=> Pyruvate + 2 H+ + 2 Cytochrome c2+  (cytosol)
   Genes: PECL_RS01130 and PECL_RS07585

5. Acetyl-CoA:formate C-acetyltransferase, EC 2.3.1.54
   Acetyl-CoA + Formate <=> CoA + Pyruvate  (cytosol)
   Genes: PECL_RS01135 or PECL_RS01140

6. (S)-malate:NAD+ oxidoreductase (decarboxylating), EC 1.1.1.38, 1.1.1.39
   NAD + L-Malate => NADH + CO2 + Pyruvate  (cytosol)
   Genes: PECL_RS07235

7. (S)-Malate:NADP+ oxidoreductase(oxaloacetate-decarboxylating), EC 1.1.1.40
   NADP + L-Malate => NADPH + CO2 + Pyruvate  (cytosol)
   Genes: PECL_RS01200

8. phosphate:oxaloacetate carboxy-lyase (adding phosphate;phosphoenolpyruvate-forming), EC 4.1.1.31
   H2O + CO2 + Phosphoenolpyruvate => Phosphate + Oxaloacetate + H+  (cytosol)